One subsystem of SRR9220673.asm1 (Gibbons-Lab/2021_microbiome_course_data), a genome-scale metabolic model of an organism or community that the file does not name: 3 reactions and 3 genes.
The model file names no subsystems; reactions are grouped by the subsystem or pathway that their identifiers have in BiGG, VMH, KEGG or MetaCyc, so a group may be only a fragment of its pathway.

- ATP + Glycine + 5-Phospho-beta-D-ribosylamine <-> ADP + N1-(5-Phospho-D-ribosyl)glycinamide + H+ + Phosphate in the cytosol. Phosphoribosylamine---glycine ligase (EC 6.3.4.13), encoded by k141_133_3.
- ATP + 2-(Formamido)-N1-(5-phospho-D-ribosyl)acetamidine -> ADP + 5-amino-1-(5-phospho-D-ribosyl)imidazole + Phosphate + H+ in the cytosol. Phosphoribosylformylglycinamidine cyclo-ligase (EC 6.3.3.1), encoded by k141_133_5.
- 5-amino-1-(5-phospho-D-ribosyl)imidazole + ATP + CO2 + H2O -> 5-amino-1-(5-phospho-D-ribosyl)imidazole-4-carboxylate + ADP + 2 H+ + Phosphate in the cytosol. Phosphoribosylaminoimidazole carboxylase  ATP dependent, encoded by k141_133_6.

Genes: k141_133_6, k141_133_3, k141_133_5

Subsystem: Purine metabolism (De novo)